Shewanella_sp__NWS_MAG_00001__testmultiplegenomes_RAST_fbamodel_SEED_model (TheMEMOLab/SalmonMicrobialGenomeAtlas_SMGA): Starch and sucrose metabolism
Organism: Shewanella sp.
5 reactions and 3 genes.
The model file names no subsystems; reactions are grouped by the subsystem or pathway that their identifiers have in BiGG, VMH, KEGG or MetaCyc, so a group may be only a fragment of its pathway.

reaction | equation | compartment | EC | gene rule | PMID
ATP alpha D glucose 1 phosphate adenylyltransferase | ATP + Glucose-1-phosphate → PPi + ADPglucose | cytosol_0 | 2.7.7.27 | Shewanella_sp._NWS_MAG_00001__testmultiplegenomes.RAST.CDS.699 | -
Maltose phosphate 1 beta D glucosyltransferase | Phosphate + Maltose ⇌ D-Glucose + beta-D-Glucose 1-phosphate | cytosol_0 | 2.4.1.8 | Shewanella_sp._NWS_MAG_00001__testmultiplegenomes.RAST.CDS.701 | -
Amylomaltase (maltotetraose) | Maltose + Maltotetraose ⇌ D-Glucose + Maltopentaose | cytosol_0 | 2.4.1.25, 2.4.1.8, 3.2.1.20 | Shewanella_sp._NWS_MAG_00001__testmultiplegenomes.RAST.CDS.702 | -
Amylomaltase (maltopentaose) | Maltose + Maltopentaose ⇌ D-Glucose + Maltohexaose | cytosol_0 | 2.4.1.25, 2.4.1.8, 3.2.1.20 | Shewanella_sp._NWS_MAG_00001__testmultiplegenomes.RAST.CDS.702 | -
Amylomaltase (maltotriose) | Maltose + Amylotriose ⇌ D-Glucose + Maltotetraose | cytosol_0 | 2.4.1.25, 2.4.1.8, 3.2.1.20 | Shewanella_sp._NWS_MAG_00001__testmultiplegenomes.RAST.CDS.702 | -